One subsystem of AGORA 1.03 Escherichia coli str. K-12 substr. MG1655, a genome-scale metabolic model of Escherichia coli str. K-12 substr. MG1655: 17 reactions and 13 genes.

reaction | equation | compartment | EC | gene rule | PMID
N-acetylgalactosamine kinase (6-phosphate) | N-acetyl-D-galactosamine + ATP -> N-Acetyl-D-galactosamine 6-phosphate + ADP + H+ | cytosol | - | - | -
N-acetylgalactosamine-6-phosphate amidohydrolase | N-Acetyl-D-galactosamine 6-phosphate + H2O -> acetate + D-galactosamine-6-phosphate | cytosol | - | - | -
Galactosamine-6-phosphate deaminase | D-galactosamine-6-phosphate + H2O -> Ammonium + D-Tagatose 6-phosphate | cytosol | - | - | -
N-Acetylneuraminate lyase | N-acetylneuraminate -> N-acetyl-D-mannosamine + pyruvate | cytosol | 4.1.3.3 | 511145.12.peg.3321 | -
N-Acetyl-D-Mannosamine Kinase | N-acetyl-D-mannosamine + ATP -> N-acetyl-D-mannosamine 6-phosphate(2-) + ADP + H+ | cytosol | 2.7.1.60 | 511145.12.peg.3318 | -
N-acetylmannosamine 6-phosphate epimerase | N-acetyl-D-mannosamine 6-phosphate(2-) <-> N-acetyl-D-glucosamine 6-phosphate(2-) | cytosol | 5.1.3.9 | 511145.12.peg.3319 | -
N-Acetylglucosamine-6-Phosphate Deacetylase | N-acetyl-D-glucosamine 6-phosphate(2-) + H2O -> acetate + D-Glucosamine 6-phosphate | cytosol | 3.5.1.25 | 511145.12.peg.702 | -
Glucosamine-6-Phosphate Deaminase | D-Glucosamine 6-phosphate + H2O -> D-Fructose 6-phosphate + Ammonium | cytosol | 3.5.99.6 | 511145.12.peg.703 | -
Glutamine-Fructose-6-Phosphate Transaminase | D-Fructose 6-phosphate + L-glutamine -> D-Glucosamine 6-phosphate + L-glutamate(1-) | cytosol | 2.6.1.16 | 511145.12.peg.3853 | -
UDP-N-acetyl-D-glucosamine 2-epimerase (Hydrolysis) | H2O + UDP-N-acetyl-alpha-D-glucosamine(2-) <-> N-acetyl-D-mannosamine + H+ + UDP | cytosol | 3.2.1.183, 5.1.3.14, 5.1.3.7 | 511145.12.peg.3902 | -
UDP-N-Acetylglucosamine Diphosphorylase | N-Acetyl-D-glucosamine 1-phosphate + H+ + UTP -> Diphosphate + UDP-N-acetyl-alpha-D-glucosamine(2-) | cytosol | 2.7.7.23 | 511145.12.peg.3854 | -
UDP-N-acetylglucosamine 2-epimerase | UDP-N-acetyl-alpha-D-glucosamine(2-) <-> UDP-N-acetyl-D-mannosamine | cytosol | 5.1.3.14 | 511145.12.peg.3902 | -
UDP-N-acetyl-D-mannosamine oxidoreductase | H2O + 2 NAD+ + UDP-N-acetyl-D-mannosamine -> 3 H+ + 2 NADH + UDP-N-acetyl-D-mannosaminouronate | cytosol | 1.1.1.336 | 511145.12.peg.3903 | -
UDP-N-Acetylglucosamine 4-Epimerase | UDP-N-acetyl-alpha-D-glucosamine(2-) <-> UDP-N-acetyl-D-galactosamine(2-) | cytosol | 5.1.3.2, 5.1.3.7 | 511145.12.peg.785 or 511145.12.peg.785 | -
UDP-N-acetylglucosamine acyltransferase | (R)-3-Hydroxytetradecanoyl-[acyl-carrier protein] + UDP-N-acetyl-alpha-D-glucosamine(2-) <-> acyl carrier protein + UDP-3-O-(3-hydroxytetradecanoyl)-N-acetylglucosamine | cytosol | 2.3.1.129 | 511145.12.peg.188 | -
UDP-N-acetylglucosamine 1-carboxyvinyltransferase (EC 2.5.1.7) | Phosphoenolpyruvate + UDP-N-acetyl-alpha-D-glucosamine(2-) <-> phosphate + UDP-N-acetyl-3-O-(1-carboxyvinyl)-D-glucosamine | cytosol | 2.5.1.7 | 511145.12.peg.3283 | -
UDPgalactopyranose mutase | UDP-D-galactose(2-) -> UDP-D-galacto-1,4-furanose | cytosol | 5.4.99.9 | 511145.12.peg.2112 | -

Genes: 511145.12.peg.3321, 511145.12.peg.702, 511145.12.peg.3319, 511145.12.peg.3318, 511145.12.peg.703, 511145.12.peg.3853, 511145.12.peg.3903, 511145.12.peg.3902, 511145.12.peg.785, 511145.12.peg.188, 511145.12.peg.3283, 511145.12.peg.3854, 511145.12.peg.2112

Subsystem: Aminosugar metabolism